# De Novo Triacylglycerol Biosynthesis TG(18:2(9Z,12Z)/18:2(9Z,12Z)/18:4(6Z,9Z,12Z,15Z)) (SMP0024291, PW025166)

Organism: Homo sapiens
Category: Metabolic

## Reactions and transport
1. NADH + Dihydroxyacetone phosphate + Hydrogen Ion => NAD + Glycerol 3-phosphate; catalysed by Glycerol-3-phosphate dehydrogenase [NAD(+)], cytoplasmic (GPD1)
2. Linoleoyl-CoA + Glycerol 3-phosphate => Coenzyme A + LPA(18:2(9Z,12Z)/0:0); catalysed by Glycerol-3-phosphate acyltransferase 1, mitochondrial (GPAM)
3. Linoleoyl-CoA + LPA(18:2(9Z,12Z)/0:0) => Coenzyme A + PA(18:2(9Z,12Z)/18:2(9Z,12Z)); catalysed by 1-acyl-sn-glycerol-3-phosphate acyltransferase alpha (AGPAT1)
4. Water + PA(18:2(9Z,12Z)/18:2(9Z,12Z)) => DG(18:2(9Z,12Z)/18:2(9Z,12Z)/0:0) + Phosphate; catalysed by Phosphatidate phosphatase LPIN1 (LPIN1)
5. DG(18:2(9Z,12Z)/18:2(9Z,12Z)/0:0) + Stearidonoyl-CoA => Coenzyme A + TG(18:2(9Z,12Z)/18:2(9Z,12Z)/18:4(6Z,9Z,12Z,15Z)); catalysed by Diacylglycerol O-acyltransferase 1 (DGAT1)

## Linked pathways
Glycolysis via Dihydroxyacetone phosphate

## Proteins
Glycerol-3-phosphate acyltransferase 1, mitochondrial (GPAM, Q9HCL2); Glycerol-3-phosphate dehydrogenase [NAD(+)], cytoplasmic (GPD1, P21695); 1-acyl-sn-glycerol-3-phosphate acyltransferase alpha (AGPAT1, Q99943); Diacylglycerol O-acyltransferase 1 (DGAT1, O75907); Phosphatidate phosphatase LPIN1 (LPIN1, Q14693)

## Metabolites
Coenzyme A; DG(18:2(9Z,12Z)/18:2(9Z,12Z)/0:0); Dihydroxyacetone phosphate; Glycerol 3-phosphate; Hydrogen Ion; LPA(18:2(9Z,12Z)/0:0); Linoleoyl-CoA; NAD; NADH; PA(18:2(9Z,12Z)/18:2(9Z,12Z)); Phosphate; Stearidonoyl-CoA; TG(18:2(9Z,12Z)/18:2(9Z,12Z)/18:4(6Z,9Z,12Z,15Z)); Water

## Summary
A triglyceride (TG, triacylglycerol, TAG, or triacylglyceride) is an ester derived from glycerol and three fatty acids. Triglycerides are the main constituents of body fat in humans and other animals, as well as vegetable fat. They are also present in the blood to enable the bidirectional transference of adipose fat and blood glucose from the liver, and are a major component of human skin oils. (Wikipedia) De novo biosynthesis of triglycerides is also known as the phosphatidic acid pathway, and it is mainly associated with the liver and adipose tissue. All membrane-localized enzymes are coloured dark green in the image. First, dihydroxyacetone phosphate (or glycerone phosphate) from glycolysis is used by the cytosolic enzyme glycerol-3-phosphate dehydrogenase [NAD(+)] to synthesize sn-glycerol 3-phosphate. Second, the mitochondrial outer membrane enzyme glycerol-3-phosphate acyltransferase esterifies an acyl-group to the sn-1 position of sn-glycerol 3-phosphate to form 1-acyl-sn-glycerol 3-phosphate (lysophosphatidic acid or LPA). The next three steps are localized to the endoplasmic reticulum membrane. The enzyme 1-acyl-sn-glycerol-3-phosphate acyltransferase converts LPA into phosphatidic acid (1,2-diacyl-sn-glycerol 3-phosphate) by esterifying an acyl-group to the sn-2 position of the glycerol backbone. Next, magnesium-dependent phosphatidate phosphatase catalyzes the conversion of phosphatidic acid into diacylglycerol. Last, the enzyme diacylglycerol O-acyltransferase synthesizes triacylglycerol from diacylglycerol and a fatty acyl-CoA.

## References
PMID 18238778, PMID 21873652, PMID 16214399, PMID 8944226, PMID 24549054, PMID 7772607, PMID 14702039, PMID 17974005